One subsystem of KBase model GCF_000008625.1, a genome-scale metabolic model of Aquifex aeolicus VF5: 11 reactions and 10 genes.
The model file names no subsystems; reactions are grouped by the subsystem or pathway that their identifiers have in BiGG, VMH, KEGG or MetaCyc, so a group may be only a fragment of its pathway.

1. 5-Amino-2-oxopentanoate:2-oxoglutarate aminotransferase, EC 2.6.1.9
   2-Oxoglutarate + L-histidinol-phosphate <-> L-Glutamate + imidazole acetol-phosphate  (cytosol)
   Genes: aq_2084

2. 1-(5-phospho-D-ribosyl)-ATP:diphosphate phospho-alpha-D-ribosyl-transferase, EC 2.4.2.17
   ATP + PRPP -> PPi + H+ + Phosphoribosyl-ATP  (cytosol)
   Genes: aq_1613 or aq_1155

3. Phosphoribosyl-ATP pyrophosphohydrolase, EC 3.6.1.31
   H2O + Phosphoribosyl-ATP -> PPi + 2 H+ + Phosphoribosyl-AMP  (cytosol)
   Genes: aq_1968

4. 1-(5-phospho-D-ribosyl)-AMP 1,6-hydrolase, EC 3.5.4.19
   H2O + Phosphoribosyl-AMP <-> phosphoribosylformiminoaicar-phosphate  (cytosol)
   Genes: aq_1968

5. N-(5'-Phospho-D-ribosylformimino)-5-amino-1- (5''-phospho-D-ribosyl)-4-imidazolecarboxamide ketol-isomerase, EC 5.3.1.16
   H+ + phosphoribosylformiminoaicar-phosphate <-> phosphoribulosylformimino-AICAR-phosphate  (cytosol)
   Genes: aq_1303

6. Imidazole-glycerol-3-phosphate synthase, EC 2.4.2.-, 4.1.3.-, 4.3.2.10
   L-Glutamine + phosphoribulosylformimino-AICAR-phosphate -> L-Glutamate + 2 H+ + D-erythro-imidazol-glycerol-phosphate + AICAR  (cytosol)
   Genes: aq_181 and aq_732

7. D-erythro-1-(Imidazol-4-yl)glycerol 3-phosphate hydro-lyase, EC 4.2.1.19
   D-erythro-imidazol-glycerol-phosphate -> H2O + imidazole acetol-phosphate  (cytosol)
   Genes: aq_039

8. Imidazole acetaldehyde:NAD+ oxidoreductase, EC 1.2.1.3
   H2O + NAD + Imidazole acetaldehyde -> NADH + 2 H+ + 4-Imidazoleacetate  (cytosol)
   Genes: aq_186

9. L-Histidinol-phosphate phosphohydrolase, EC 3.1.3.15
   H2O + L-histidinol-phosphate -> Phosphate + L-Histidinol  (cytosol)

10. L-Histidinol:NAD+ oxidoreductase, EC 1.1.1.23
   NAD + L-Histidinol <-> NADH + H+ + L-Histidinal  (cytosol)
   Genes: aq_782

11. L-Histidinal:NAD+ oxidoreductase, EC 1.1.1.23
   H2O + NAD + L-Histidinal -> NADH + 2 H+ + L-Histidine  (cytosol)
   Genes: aq_782

Subsystem: Histidine metabolism